Fatty acid elongation in mitochondria in Leishmania major strain Friedlin
Subsystem of eiAC560 (shakyawar/SupplMaterial_PhD), a genome-scale metabolic model of Leishmania major strain Friedlin. It holds 7 reactions and 4 genes.
The model file names no subsystems; reactions are grouped by the subsystem or pathway that their identifiers have in BiGG, VMH, KEGG or MetaCyc, so a group may be only a fragment of its pathway.

1. 3-hydroxyacyl-CoA dehydrogenase (C16:0) (HACD7m), EC 1.1.1.35
   3 Oxohexadecanoyl CoA + H + Nicotinamide adenine dinucleotide reduced ⇌ S 3 Hydroxyhexadecanoyl CoA + NAD+  (mitochondrion)
   Genes: LmjF26.1550 or LmjF36.1140

2. Enoyl-CoA hydratase (C16:0) (ECOAH7m), EC 4.2.1.17
   S 3 Hydroxyhexadecanoyl CoA ⇌ H2O + trans Hexadec 2 enoyl CoA  (mitochondrion)
   Genes: (LmjF26.1550 or LmjF29.2310) or LmjF35.0360

3. Enoyl-CoA hydratase (C14:0) (ECOAH6m), EC 4.2.1.17
   S 3 Hydroxytetradecanoyl CoA ⇌ H2O + trans Tetradec 2 enoyl CoA  (mitochondrion)
   Genes: (LmjF26.1550 or LmjF29.2310) or LmjF35.0360

4. 3-hydroxyacyl-CoA dehydrogenase (C6:0) (HACD2m), EC 1.1.1.35
   H + 3 Oxohexanoyl CoA + Nicotinamide adenine dinucleotide reduced ⇌ NAD+ + S 3 Hydroxyhexanoyl CoA  (mitochondrion)
   Genes: LmjF36.1140 or LmjF26.1550

5. Enoyl-CoA hydratase (C6:0) (ECOAH2m), EC 4.2.1.17
   S 3 Hydroxyhexanoyl CoA ⇌ H2O + trans Hex 2 enoyl CoA  (mitochondrion)
   Genes: (LmjF29.2310 or LmjF26.1550) or LmjF35.0360

6. 3-hydroxyacyl-CoA dehydrogenase (C8:0) (HACD3m), EC 1.1.1.35
   H + 3 Oxooctanoyl CoA + Nicotinamide adenine dinucleotide reduced ⇌ NAD+ + S 3 Hydroxyoctanoyl CoA  (mitochondrion)
   Genes: LmjF26.1550 or LmjF36.1140

7. Enoyl-CoA hydratase (C8:0) (ECOAH3m), EC 4.2.1.17
   S 3 Hydroxyoctanoyl CoA ⇌ H2O + trans Oct 2 enoyl CoA  (mitochondrion)
   Genes: (LmjF26.1550 or LmjF29.2310) or LmjF35.0360

Genes: LmjF26.1550, LmjF36.1140, LmjF29.2310, LmjF35.0360